One subsystem of Path2Models BMID000000141634, a genome-scale metabolic model of Shewanella baltica (strain OS155 / ATCC BAA-1091): 3 reactions and 2 genes.
The model assigns no subsystems; reactions are grouped by the KEGG pathway of their KEGG reaction, so a group may be only a fragment of its pathway. Arrows are two-way because the pipeline did not curate directions.

1. R08042, EC 1.-.-.-
   H2O + 2-hydroxylamino-4,6-dinitrotoluene + 2 NAD(+) <=> 2 H(+) + 2 NADH(2-) + 2,4,6-trinitrotoluene  (intracellular)
   Genes: Sbal_0627 or Sbal_3396

2. R08017, EC 1.-.-.-
   2 H(+) + 2 NADH(2-) + 2,4,6-trinitrotoluene <=> 4-hydroxylamino-2,6-dinitrotoluene + H2O + 2 NAD(+)  (intracellular)
   Genes: Sbal_0627 or Sbal_3396

3. R08014, EC 1.-.-.-, 1.7.1.-
   2 H(+) + 2,4,6-trinitrotoluene + 2 NADPH <=> 4-hydroxylamino-2,6-dinitrotoluene + H2O + 2 NADP(+)  (intracellular)
   Genes: Sbal_0627 or Sbal_3396

Genes: Sbal_0627, Sbal_3396

Subsystem: Nitrotoluene degradation